One subsystem of AGORA2 Staphylococcus epidermidis NIHLM001, a genome-scale metabolic model of Staphylococcus epidermidis NIHLM001, version 2.01: 6 reactions and 11 genes.

- 2-Oxoglutarate + H+ + NADH <-> 2-hydroxyglutarate + NAD+ in the cytosol. 2-hydroxyglutarate dehydrogenase (EC 1.1.99.2), encoded by WP_002503622.1.
- (S)-2-Acetolactate + H+ -> (R)-Acetoin + CO2 in the cytosol. acetolactate decarboxylase (EC 4.1.1.5), encoded by HMPREF9975_RS09395 or WP_002447055.1.
- (R)-Acetoin + CoA + NAD+ <-> Acetaldehyde + Acetyl-CoA + H+ + NADH in the cytosol. acetoin dehydrogenase complex (EC 2.3.1.190), encoded by HMPREF9975_RS06035 and HMPREF9975_RS06030 and HMPREF9975_RS06020 and HMPREF9975_RS06025.
- R R 2 3 Butanediol + NAD+ <-> (R)-Acetoin + H+ + NADH in the cytosol. R R butanediol dehydrogenase (EC 1.1.1.4), encoded by HMPREF9975_RS09045.
- crotonoyl-CoA(4-) + H+ + NADH <-> Butanoyl-CoA + NAD+ in the cytosol. acyl-CoA dehydrogenase (butanoyl-CoA) (EC 1.3.8.1), encoded by HMPREF9975_RS02400.
- (S,S)-2,3-Butanediol + NAD+ <-> (S)-Acetoin + H+ + NADH in the cytosol. (S,S)-Butane-2,3-diol:NAD+ oxidoreductase (EC 1.1.1.76), encoded by HMPREF9975_RS12160 or HMPREF9975_RS05780.

Genes: WP_002503622.1, HMPREF9975_RS09395, WP_002447055.1, HMPREF9975_RS02400, HMPREF9975_RS06035, HMPREF9975_RS06030, HMPREF9975_RS06020, HMPREF9975_RS06025, HMPREF9975_RS09045, HMPREF9975_RS12160, HMPREF9975_RS05780

Subsystem: Butanoate metabolism